The Consensus Genome-Scale Metabolic Model of Yeast (vttresearch/Comp2GPR): Transport [er, g]
Organism: Saccharomyces cerevisiae S288C
41 reactions and 6 genes.

1. ceramide-2' (sphinganine:n-C24:0OH) transport (r_1121)
   ceramide-2' (C24) [endoplasmic reticulum] <=> ceramide-2' (C24) [Golgi]
   Genes: (KAR2 and LHS1) or PMR1 or YBT1 or SPF1 or CDC48
   Evidence: PMID 12484746

2. ceramide-2' (sphinganine:n-C26:0OH) transport (r_1122)
   ceramide-2' (C26) [endoplasmic reticulum] <=> ceramide-2' (C26) [Golgi]
   Genes: (KAR2 and LHS1) or PMR1 or YBT1 or SPF1 or CDC48
   Evidence: PMID 12484746

3. ceramide-3 (Phytosphingosine:n-C24:0OH) transport (r_1123)
   ceramide-3 (C24) [endoplasmic reticulum] <=> ceramide-3 (C24) [Golgi]
   Genes: (KAR2 and LHS1) or PMR1 or YBT1 or SPF1 or CDC48
   Evidence: PMID 12484746

4. ceramide-3 (Phytosphingosine:n-C26:0OH) transport (r_1124)
   ceramide-3 (C26) [endoplasmic reticulum] <=> ceramide-3 (C26) [Golgi]
   Genes: (KAR2 and LHS1) or PMR1 or YBT1 or SPF1 or CDC48
   Evidence: PMID 12484746

5. ceramide transport (r_1676)
   ceramide-1 (C24) [Golgi] <=> ceramide-1 (C24) [endoplasmic reticulum]
   Genes: (KAR2 and LHS1) or PMR1 or YBT1 or SPF1 or CDC48

6. ceramide transport (r_1677)
   ceramide-2 (C24) [Golgi] <=> ceramide-2 (C24) [endoplasmic reticulum]
   Genes: (KAR2 and LHS1) or PMR1 or YBT1 or SPF1 or CDC48

7. ceramide transport (r_1678)
   ceramide-4 (C24) [Golgi] <=> ceramide-4 (C24) [endoplasmic reticulum]
   Genes: (KAR2 and LHS1) or PMR1 or YBT1 or SPF1 or CDC48

8. ceramide transport (r_1679)
   ceramide-1 (C26) [Golgi] <=> ceramide-1 (C26) [endoplasmic reticulum]
   Genes: (KAR2 and LHS1) or PMR1 or YBT1 or SPF1 or CDC48

9. ceramide transport (r_1680)
   ceramide-2 (C26) [Golgi] <=> ceramide-2 (C26) [endoplasmic reticulum]
   Genes: (KAR2 and LHS1) or PMR1 or YBT1 or SPF1 or CDC48

10. ceramide transport (r_1681)
   ceramide-4 (C26) [Golgi] <=> ceramide-4 (C26) [endoplasmic reticulum]
   Genes: (KAR2 and LHS1) or PMR1 or YBT1 or SPF1 or CDC48

11. IPC transport (r_1851)
   inositol-P-ceramide A (C24) [Golgi] <=> inositol-P-ceramide A (C24) [endoplasmic reticulum]
   Genes: (KAR2 and LHS1) or PMR1 or YBT1 or SPF1 or CDC48

12. IPC transport (r_1852)
   inositol-P-ceramide B (C24) [Golgi] <=> inositol-P-ceramide B (C24) [endoplasmic reticulum]
   Genes: (KAR2 and LHS1) or PMR1 or YBT1 or SPF1 or CDC48

13. IPC transport (r_1853)
   inositol-P-ceramide B' (C24) [Golgi] <=> inositol-P-ceramide B' (C24) [endoplasmic reticulum]
   Genes: (KAR2 and LHS1) or PMR1 or YBT1 or SPF1 or CDC48

14. IPC transport (r_1854)
   inositol-P-ceramide C (C24) [Golgi] <=> inositol-P-ceramide C (C24) [endoplasmic reticulum]
   Genes: (KAR2 and LHS1) or PMR1 or YBT1 or SPF1 or CDC48

15. IPC transport (r_1855)
   inositol-P-ceramide D (C24) [Golgi] <=> inositol-P-ceramide D (C24) [endoplasmic reticulum]
   Genes: (KAR2 and LHS1) or PMR1 or YBT1 or SPF1 or CDC48

16. IPC transport (r_1856)
   inositol-P-ceramide A (C26) [Golgi] <=> inositol-P-ceramide A (C26) [endoplasmic reticulum]
   Genes: (KAR2 and LHS1) or PMR1 or YBT1 or SPF1 or CDC48

17. IPC transport (r_1857)
   inositol-P-ceramide B (C26) [Golgi] <=> inositol-P-ceramide B (C26) [endoplasmic reticulum]
   Genes: (KAR2 and LHS1) or PMR1 or YBT1 or SPF1 or CDC48

18. IPC transport (r_1858)
   inositol-P-ceramide B' (C26) [Golgi] <=> inositol-P-ceramide B' (C26) [endoplasmic reticulum]
   Genes: (KAR2 and LHS1) or PMR1 or YBT1 or SPF1 or CDC48

19. IPC transport (r_1859)
   inositol-P-ceramide C (C26) [Golgi] <=> inositol-P-ceramide C (C26) [endoplasmic reticulum]
   Genes: (KAR2 and LHS1) or PMR1 or YBT1 or SPF1 or CDC48

20. IPC transport (r_1860)
   inositol-P-ceramide D (C26) [Golgi] <=> inositol-P-ceramide D (C26) [endoplasmic reticulum]
   Genes: (KAR2 and LHS1) or PMR1 or YBT1 or SPF1 or CDC48

21. M(IP)2C transport (r_1920)
   inositol phosphomannosylinositol phosphoceramide A (C24) [Golgi] <=> inositol phosphomannosylinositol phosphoceramide A (C24) [endoplasmic reticulum]
   Genes: (KAR2 and LHS1) or PMR1 or YBT1 or SPF1 or CDC48

22. M(IP)2C transport (r_1921)
   inositol phosphomannosylinositol phosphoceramide B (C24) [Golgi] <=> inositol phosphomannosylinositol phosphoceramide B (C24) [endoplasmic reticulum]
   Genes: (KAR2 and LHS1) or PMR1 or YBT1 or SPF1 or CDC48

23. M(IP)2C transport (r_1922)
   inositol phosphomannosylinositol phosphoceramide B' (C24) [Golgi] <=> inositol phosphomannosylinositol phosphoceramide B' (C24) [endoplasmic reticulum]
   Genes: (KAR2 and LHS1) or PMR1 or YBT1 or SPF1 or CDC48

24. M(IP)2C transport (r_1923)
   inositol phosphomannosylinositol phosphoceramide C (C24) [Golgi] <=> inositol phosphomannosylinositol phosphoceramide C (C24) [endoplasmic reticulum]
   Genes: (KAR2 and LHS1) or PMR1 or YBT1 or SPF1 or CDC48

25. M(IP)2C transport (r_1924)
   inositol phosphomannosylinositol phosphoceramide D (C24) [Golgi] <=> inositol phosphomannosylinositol phosphoceramide D (C24) [endoplasmic reticulum]
   Genes: (KAR2 and LHS1) or PMR1 or YBT1 or SPF1 or CDC48

26. M(IP)2C transport (r_1925)
   inositol phosphomannosylinositol phosphoceramide A (C26) [Golgi] <=> inositol phosphomannosylinositol phosphoceramide A (C26) [endoplasmic reticulum]
   Genes: (KAR2 and LHS1) or PMR1 or YBT1 or SPF1 or CDC48

27. M(IP)2C transport (r_1926)
   inositol phosphomannosylinositol phosphoceramide B (C26) [Golgi] <=> inositol phosphomannosylinositol phosphoceramide B (C26) [endoplasmic reticulum]
   Genes: (KAR2 and LHS1) or PMR1 or YBT1 or SPF1 or CDC48

28. M(IP)2C transport (r_1927)
   inositol phosphomannosylinositol phosphoceramide B' (C26) [Golgi] <=> inositol phosphomannosylinositol phosphoceramide B' (C26) [endoplasmic reticulum]
   Genes: (KAR2 and LHS1) or PMR1 or YBT1 or SPF1 or CDC48

29. M(IP)2C transport (r_1928)
   inositol phosphomannosylinositol phosphoceramide C (C26) [Golgi] <=> inositol phosphomannosylinositol phosphoceramide C (C26) [endoplasmic reticulum]
   Genes: (KAR2 and LHS1) or PMR1 or YBT1 or SPF1 or CDC48

30. M(IP)2C transport (r_1929)
   inositol phosphomannosylinositol phosphoceramide D (C26) [Golgi] <=> inositol phosphomannosylinositol phosphoceramide D (C26) [endoplasmic reticulum]
   Genes: (KAR2 and LHS1) or PMR1 or YBT1 or SPF1 or CDC48

31. MIPC transport (r_1937)
   mannosylinositol phosphorylceramide A (C24) [Golgi] <=> mannosylinositol phosphorylceramide A (C24) [endoplasmic reticulum]
   Genes: (KAR2 and LHS1) or PMR1 or YBT1 or SPF1 or CDC48

32. MIPC transport (r_1938)
   mannosylinositol phosphorylceramide B (C24) [Golgi] <=> mannosylinositol phosphorylceramide B (C24) [endoplasmic reticulum]
   Genes: (KAR2 and LHS1) or PMR1 or YBT1 or SPF1 or CDC48

33. MIPC transport (r_1939)
   mannosylinositol phosphorylceramide B' (C24) [Golgi] <=> mannosylinositol phosphorylceramide B' (C24) [endoplasmic reticulum]
   Genes: (KAR2 and LHS1) or PMR1 or YBT1 or SPF1 or CDC48

34. MIPC transport (r_1940)
   mannosylinositol phosphorylceramide C (C24) [Golgi] <=> mannosylinositol phosphorylceramide C (C24) [endoplasmic reticulum]
   Genes: (KAR2 and LHS1) or PMR1 or YBT1 or SPF1 or CDC48

35. MIPC transport (r_1941)
   mannosylinositol phosphorylceramide D (C24) [Golgi] <=> mannosylinositol phosphorylceramide D (C24) [endoplasmic reticulum]
   Genes: (KAR2 and LHS1) or PMR1 or YBT1 or SPF1 or CDC48

36. MIPC transport (r_1942)
   mannosylinositol phosphorylceramide A (C26) [Golgi] <=> mannosylinositol phosphorylceramide A (C26) [endoplasmic reticulum]
   Genes: (KAR2 and LHS1) or PMR1 or YBT1 or SPF1 or CDC48

37. MIPC transport (r_1943)
   mannosylinositol phosphorylceramide B (C26) [Golgi] <=> mannosylinositol phosphorylceramide B (C26) [endoplasmic reticulum]
   Genes: (KAR2 and LHS1) or PMR1 or YBT1 or SPF1 or CDC48

38. MIPC transport (r_1944)
   mannosylinositol phosphorylceramide B' (C26) [Golgi] <=> mannosylinositol phosphorylceramide B' (C26) [endoplasmic reticulum]
   Genes: (KAR2 and LHS1) or PMR1 or YBT1 or SPF1 or CDC48

39. MIPC transport (r_1945)
   mannosylinositol phosphorylceramide C (C26) [Golgi] <=> mannosylinositol phosphorylceramide C (C26) [endoplasmic reticulum]
   Genes: (KAR2 and LHS1) or PMR1 or YBT1 or SPF1 or CDC48

40. MIPC transport (r_1946)
   mannosylinositol phosphorylceramide D (C26) [Golgi] <=> mannosylinositol phosphorylceramide D (C26) [endoplasmic reticulum]
   Genes: (KAR2 and LHS1) or PMR1 or YBT1 or SPF1 or CDC48

41. UDP-N-acetylglucosamine transporter YEA4 (r_4339)
   UDP-N-acetyl-alpha-D-glucosamine [endoplasmic reticulum] <=> UDP-N-acetyl-alpha-D-glucosamine [Golgi]
   Genes: (KAR2 and LHS1) or PMR1 or YBT1 or SPF1 or CDC48
   Note: added after new annotation (PR #142)